Nicotinate and nicotinamide metabolism in Lactobacillus acidophilus NCFM
Subsystem of Lactobacillus acidophilus NCFM (Tjmoutinho/Lactobacillus), a genome-scale metabolic model of Lactobacillus acidophilus NCFM. It holds 8 reactions and 7 genes.
The model file names no subsystems; reactions are grouped by the subsystem or pathway that their identifiers have in BiGG, VMH, KEGG or MetaCyc, so a group may be only a fragment of its pathway.

- H2O + Nicotinamide → NH3 + Niacin in the cytosol. Nicotinamide amidohydrolase (EC 3.5.1.19, 3.5.1.4), encoded by 272621_._13_._peg_._1347.
- PPi + Nicotinate ribonucleotide ⇌ PRPP + Niacin in the cytosol. Nicotinate D-ribonucleotide:diphosphate phosphoribosyltransferase (EC 2.4.2.11), encoded by 272621_._13_._peg_._495.
- H+ + PRPP + Quinolinate → CO2 + PPi + Nicotinate ribonucleotide in the cytosol. Nicotinate-nucleotide:pyrophosphate phosphoribosyltransferase (carboxylating) (EC 2.4.2.19), encoded by 272621_._13_._peg_._230.
- ATP + Nicotinate ribonucleotide ⇌ PPi + Deamido-NAD in the cytosol. ATP:nicotinamide-nucleotide adenylyltransferase (EC 2.7.7.1, 2.7.7.18), encoded by 272621_._13_._peg_._1454 or 272621_._13_._peg_._1454.
- ATP + NH3 + Deamido-NAD → NAD + PPi + AMP + 2 H+ in the cytosol. deamido-NAD+:ammonia ligase (AMP-forming) (EC 6.3.1.5, 6.3.5.1), encoded by 272621_._13_._peg_._496.
- ATP + N-Ribosylnicotinamide ⇌ ADP + H+ + Nicotinamide ribonucleotide in the cytosol. ATP:N-ribosylnicotinamide 5'-phosphotransferase (EC 2.7.1.22), encoded by 272621_._13_._peg_._1187.
- ATP + Nicotinamide ribonucleotide ⇌ NAD + PPi in the cytosol. ATP:nicotinamide-nucleotide adenylyltransferase (EC 2.7.7.1, 2.7.7.18), encoded by 272621_._13_._peg_._1454.
- ATP + NAD ⇌ NADP + ADP + H+ in the cytosol. ATP:NAD+ 2'-phosphotransferase (EC 2.7.1.23), encoded by 272621_._13_._peg_._620.